# Fatty acid metabolism - Shewanella sedimentimangrovi
KEGG pathway ssem01212
Organism: Shewanella sedimentimangrovi (Prokaryotes > Bacteria > other Gammaproteobacteria > Shewanella)
Genes are placed on KEGG's reference pathway by orthology. The organism may not use every step.
Only part of this genome's gene assignments is listed here.
Class: Pathway map

## Fatty acid biosynthesis, elongation (module M00083, complete in this genome)
1. Acetyl-[acyl-carrier protein] + Malonyl-[acyl-carrier protein] => Acetoacetyl-[acp]. Reaction R04355.
2. Acetoacetyl-[acp] => (3R)-3-Hydroxybutanoyl-[acyl-carrier protein]. (3R)-3-Hydroxybutanoyl-[acyl-carrier protein] + NADP+ <=> Acetoacetyl-[acp] + NADPH + H+ (R04533, EC 1.1.1.100). Catalysed by 3-oxoacyl-[acyl-carrier protein] reductase: JYB85_05975.
3. (3R)-3-Hydroxybutanoyl-[acyl-carrier protein] => But-2-enoyl-[acyl-carrier protein]. (3R)-3-Hydroxybutanoyl-[acyl-carrier protein] <=> But-2-enoyl-[acyl-carrier protein] + H2O (R04428, EC 4.2.1.59). Catalysed by 3-hydroxyacyl-[acyl-carrier protein] dehydratase / trans-2-decenoyl-[acyl-carrier protein] isomerase: fabA (JYB85_09930); 3-hydroxyacyl-[acyl-carrier-protein] dehydratase: fabZ (JYB85_05655).
4. But-2-enoyl-[acyl-carrier protein] => Butyryl-[acp]. Butyryl-[acp] + NAD+ <=> But-2-enoyl-[acyl-carrier protein] + NADH + H+ (R04429, EC 1.3.1.9). Catalysed by enoyl-[acyl-carrier protein] reductase / trans-2-enoyl-CoA reductase (NAD+): JYB85_06590.
5. Butyryl-[acp] + Malonyl-[acyl-carrier protein] => 3-Oxohexanoyl-[acp]. Reaction R04952.
6. 3-Oxohexanoyl-[acp] => (3R)-3-Hydroxyhexanoyl-[acyl-carrier protein]. (3R)-3-Hydroxyhexanoyl-[acyl-carrier protein] + NADP+ <=> 3-Oxohexanoyl-[acp] + NADPH + H+ (R04953, EC 1.1.1.100). Catalysed by 3-oxoacyl-[acyl-carrier protein] reductase: JYB85_05975.
7. (3R)-3-Hydroxyhexanoyl-[acyl-carrier protein] => trans-Hex-2-enoyl-[acp]. (3R)-3-Hydroxyhexanoyl-[acyl-carrier protein] <=> trans-Hex-2-enoyl-[acp] + H2O (R04954, EC 4.2.1.59). Catalysed by 3-hydroxyacyl-[acyl-carrier protein] dehydratase / trans-2-decenoyl-[acyl-carrier protein] isomerase: fabA; 3-hydroxyacyl-[acyl-carrier-protein] dehydratase: fabZ.
8. trans-Hex-2-enoyl-[acp] => Hexanoyl-[acp]. Hexanoyl-[acp] + NAD+ <=> trans-Hex-2-enoyl-[acp] + NADH + H+ (R04955, EC 1.3.1.9). Catalysed by enoyl-[acyl-carrier protein] reductase / trans-2-enoyl-CoA reductase (NAD+): JYB85_06590.
9. Hexanoyl-[acp] + Malonyl-[acyl-carrier protein] => 3-Oxooctanoyl-[acp]. Reaction R04957.
10. 3-Oxooctanoyl-[acp] => (3R)-3-Hydroxyoctanoyl-[acyl-carrier protein]. (3R)-3-Hydroxyoctanoyl-[acyl-carrier protein] + NADP+ <=> 3-Oxooctanoyl-[acp] + NADPH + H+ (R04536, EC 1.1.1.100). Catalysed by 3-oxoacyl-[acyl-carrier protein] reductase: JYB85_05975.
11. (3R)-3-Hydroxyoctanoyl-[acyl-carrier protein] => trans-Oct-2-enoyl-[acp]. (3R)-3-Hydroxyoctanoyl-[acyl-carrier protein] <=> trans-Oct-2-enoyl-[acp] + H2O (R04537, EC 4.2.1.59). Catalysed by 3-hydroxyacyl-[acyl-carrier protein] dehydratase / trans-2-decenoyl-[acyl-carrier protein] isomerase: fabA; 3-hydroxyacyl-[acyl-carrier-protein] dehydratase: fabZ.
12. trans-Oct-2-enoyl-[acp] => Octanoyl-[acp]. Octanoyl-[acp] + NAD+ <=> trans-Oct-2-enoyl-[acp] + NADH + H+ (R04958, EC 1.3.1.9). Catalysed by enoyl-[acyl-carrier protein] reductase / trans-2-enoyl-CoA reductase (NAD+): JYB85_06590.
13. Octanoyl-[acp] + Malonyl-[acyl-carrier protein] => 3-Oxodecanoyl-[acp]. Reaction R04960.
14. 3-Oxodecanoyl-[acp] => (3R)-3-Hydroxydecanoyl-[acyl-carrier protein]. (3R)-3-Hydroxydecanoyl-[acyl-carrier protein] + NADP+ <=> 3-Oxodecanoyl-[acp] + NADPH (R04534, EC 1.1.1.100). Catalysed by 3-oxoacyl-[acyl-carrier protein] reductase: JYB85_05975.
15. (3R)-3-Hydroxydecanoyl-[acyl-carrier protein] => trans-Dec-2-enoyl-[acp]. (3R)-3-Hydroxydecanoyl-[acyl-carrier protein] <=> trans-Dec-2-enoyl-[acp] + H2O (R04535, EC 4.2.1.59). Catalysed by 3-hydroxyacyl-[acyl-carrier protein] dehydratase / trans-2-decenoyl-[acyl-carrier protein] isomerase: fabA; 3-hydroxyacyl-[acyl-carrier-protein] dehydratase: fabZ.
16. trans-Dec-2-enoyl-[acp] => Decanoyl-[acp]. Decanoyl-[acp] + NAD+ <=> trans-Dec-2-enoyl-[acp] + NADH + H+ (R04961, EC 1.3.1.9). Catalysed by enoyl-[acyl-carrier protein] reductase / trans-2-enoyl-CoA reductase (NAD+): JYB85_06590.
17. Decanoyl-[acp] + Malonyl-[acyl-carrier protein] => 3-Oxododecanoyl-[acp]. Reaction R04963.
18. 3-Oxododecanoyl-[acp] => (3R)-3-Hydroxydodecanoyl-[acyl-carrier protein]. (3R)-3-Hydroxydodecanoyl-[acyl-carrier protein] + NADP+ <=> 3-Oxododecanoyl-[acp] + NADPH + H+ (R04964, EC 1.1.1.100). Catalysed by 3-oxoacyl-[acyl-carrier protein] reductase: JYB85_05975.
19. (3R)-3-Hydroxydodecanoyl-[acyl-carrier protein] => trans-Dodec-2-enoyl-[acp]. (3R)-3-Hydroxydodecanoyl-[acyl-carrier protein] <=> trans-Dodec-2-enoyl-[acp] + H2O (R04965, EC 4.2.1.59). Catalysed by 3-hydroxyacyl-[acyl-carrier protein] dehydratase / trans-2-decenoyl-[acyl-carrier protein] isomerase: fabA; 3-hydroxyacyl-[acyl-carrier-protein] dehydratase: fabZ.
20. trans-Dodec-2-enoyl-[acp] => Dodecanoyl-[acyl-carrier protein]. Dodecanoyl-[acyl-carrier protein] + NAD+ <=> trans-Dodec-2-enoyl-[acp] + NADH + H+ (R04724, EC 1.3.1.9). Catalysed by enoyl-[acyl-carrier protein] reductase / trans-2-enoyl-CoA reductase (NAD+): JYB85_06590.
21. Dodecanoyl-[acyl-carrier protein] + Malonyl-[acyl-carrier protein] => 3-Oxotetradecanoyl-[acp]. Reaction R04726.
22. 3-Oxotetradecanoyl-[acp] => (3R)-3-Hydroxytetradecanoyl-[acyl-carrier protein]. (3R)-3-Hydroxytetradecanoyl-[acyl-carrier protein] + NADP+ <=> 3-Oxotetradecanoyl-[acp] + NADPH + H+ (R04566, EC 1.1.1.100). Catalysed by 3-oxoacyl-[acyl-carrier protein] reductase: JYB85_05975.
23. (3R)-3-Hydroxytetradecanoyl-[acyl-carrier protein] => trans-Tetradec-2-enoyl-[acp]. (3R)-3-Hydroxytetradecanoyl-[acyl-carrier protein] <=> trans-Tetradec-2-enoyl-[acp] + H2O (R04568, EC 4.2.1.59). Catalysed by 3-hydroxyacyl-[acyl-carrier protein] dehydratase / trans-2-decenoyl-[acyl-carrier protein] isomerase: fabA; 3-hydroxyacyl-[acyl-carrier-protein] dehydratase: fabZ.
24. trans-Tetradec-2-enoyl-[acp] => Tetradecanoyl-[acp]. Tetradecanoyl-[acp] + NAD+ <=> trans-Tetradec-2-enoyl-[acp] + NADH + H+ (R04966, EC 1.3.1.9). Catalysed by enoyl-[acyl-carrier protein] reductase / trans-2-enoyl-CoA reductase (NAD+): JYB85_06590.
25. Tetradecanoyl-[acp] + Malonyl-[acyl-carrier protein] => 3-Oxohexadecanoyl-[acp]. Reaction R04968.
26. 3-Oxohexadecanoyl-[acp] => (3R)-3-Hydroxypalmitoyl-[acyl-carrier protein]. (3R)-3-Hydroxypalmitoyl-[acyl-carrier protein] + NADP+ <=> 3-Oxohexadecanoyl-[acp] + NADPH + H+ (R04543, EC 1.1.1.100). Catalysed by 3-oxoacyl-[acyl-carrier protein] reductase: JYB85_05975.
27. (3R)-3-Hydroxypalmitoyl-[acyl-carrier protein] => trans-Hexadec-2-enoyl-[acp]. (3R)-3-Hydroxypalmitoyl-[acyl-carrier protein] <=> trans-Hexadec-2-enoyl-[acp] + H2O (R04544, EC 4.2.1.59). Catalysed by 3-hydroxyacyl-[acyl-carrier protein] dehydratase / trans-2-decenoyl-[acyl-carrier protein] isomerase: fabA; 3-hydroxyacyl-[acyl-carrier-protein] dehydratase: fabZ.
28. trans-Hexadec-2-enoyl-[acp] => Hexadecanoyl-[acp]. Hexadecanoyl-[acp] + NAD+ <=> trans-Hexadec-2-enoyl-[acp] + NADH + H+ (R04969, EC 1.3.1.9). Catalysed by enoyl-[acyl-carrier protein] reductase / trans-2-enoyl-CoA reductase (NAD+): JYB85_06590.

## beta-Oxidation (module M00087, complete in this genome)
1. Palmitoyl-CoA => trans-Hexadec-2-enoyl-CoA. Reaction R01279.
2. trans-Hexadec-2-enoyl-CoA <=> (S)-3-Hydroxyhexadecanoyl-CoA. (S)-3-Hydroxyhexadecanoyl-CoA <=> trans-Hexadec-2-enoyl-CoA + H2O (R04738, EC 4.2.1.17). Catalysed by 3-hydroxyacyl-CoA dehydrogenase / enoyl-CoA hydratase / 3-hydroxybutyryl-CoA epimerase: fadJ (JYB85_11390); 3-hydroxyacyl-CoA dehydrogenase / enoyl-CoA hydratase / 3-hydroxybutyryl-CoA epimerase / enoyl-CoA isomerase: fadB (JYB85_00095).
3. (S)-3-Hydroxyhexadecanoyl-CoA <=> 3-Oxopalmitoyl-CoA. (S)-3-Hydroxyhexadecanoyl-CoA + NAD+ <=> 3-Oxopalmitoyl-CoA + NADH + H+ (R04737, EC 1.1.1.35). Catalysed by 3-hydroxyacyl-CoA dehydrogenase / enoyl-CoA hydratase / 3-hydroxybutyryl-CoA epimerase: fadJ; 3-hydroxyacyl-CoA dehydrogenase / enoyl-CoA hydratase / 3-hydroxybutyryl-CoA epimerase / enoyl-CoA isomerase: fadB.
4. 3-Oxopalmitoyl-CoA <=> Tetradecanoyl-CoA + Acetyl-CoA. Tetradecanoyl-CoA + Acetyl-CoA <=> CoA + 3-Oxopalmitoyl-CoA (R03991, EC 2.3.1.16). Catalysed by acetyl-CoA acyltransferase: fadA (JYB85_00090), fadI (JYB85_11395).
5. Tetradecanoyl-CoA => trans-Tetradec-2-enoyl-CoA. Reaction R03990.
6. trans-Tetradec-2-enoyl-CoA <=> (S)-3-Hydroxytetradecanoyl-CoA. (S)-3-Hydroxytetradecanoyl-CoA <=> trans-Tetradec-2-enoyl-CoA + H2O (R04740, EC 4.2.1.17). Catalysed by 3-hydroxyacyl-CoA dehydrogenase / enoyl-CoA hydratase / 3-hydroxybutyryl-CoA epimerase: fadJ; 3-hydroxyacyl-CoA dehydrogenase / enoyl-CoA hydratase / 3-hydroxybutyryl-CoA epimerase / enoyl-CoA isomerase: fadB.
7. (S)-3-Hydroxytetradecanoyl-CoA <=> 3-Oxotetradecanoyl-CoA. (S)-3-Hydroxytetradecanoyl-CoA + NAD+ <=> 3-Oxotetradecanoyl-CoA + NADH (R04739, EC 1.1.1.35). Catalysed by 3-hydroxyacyl-CoA dehydrogenase / enoyl-CoA hydratase / 3-hydroxybutyryl-CoA epimerase: fadJ; 3-hydroxyacyl-CoA dehydrogenase / enoyl-CoA hydratase / 3-hydroxybutyryl-CoA epimerase / enoyl-CoA isomerase: fadB.
8. 3-Oxotetradecanoyl-CoA <=> Lauroyl-CoA + Acetyl-CoA. Lauroyl-CoA + Acetyl-CoA <=> CoA + 3-Oxotetradecanoyl-CoA (R03858, EC 2.3.1.16). Catalysed by acetyl-CoA acyltransferase: fadA, fadI.
9. Lauroyl-CoA => 2-trans-Dodecenoyl-CoA. Reaction R03857.
10. 2-trans-Dodecenoyl-CoA <=> (S)-3-Hydroxydodecanoyl-CoA. (S)-3-Hydroxydodecanoyl-CoA <=> 2-trans-Dodecenoyl-CoA + H2O (R04170, EC 4.2.1.17). Catalysed by 3-hydroxyacyl-CoA dehydrogenase / enoyl-CoA hydratase / 3-hydroxybutyryl-CoA epimerase: fadJ; 3-hydroxyacyl-CoA dehydrogenase / enoyl-CoA hydratase / 3-hydroxybutyryl-CoA epimerase / enoyl-CoA isomerase: fadB.
11. (S)-3-Hydroxydodecanoyl-CoA <=> 3-Oxododecanoyl-CoA. (S)-3-Hydroxydodecanoyl-CoA + NAD+ <=> 3-Oxododecanoyl-CoA + NADH + H+ (R04741, EC 1.1.1.35). Catalysed by 3-hydroxyacyl-CoA dehydrogenase / enoyl-CoA hydratase / 3-hydroxybutyryl-CoA epimerase: fadJ; 3-hydroxyacyl-CoA dehydrogenase / enoyl-CoA hydratase / 3-hydroxybutyryl-CoA epimerase / enoyl-CoA isomerase: fadB.
12. 3-Oxododecanoyl-CoA <=> Decanoyl-CoA + Acetyl-CoA. Decanoyl-CoA + Acetyl-CoA <=> CoA + 3-Oxododecanoyl-CoA (R04742, EC 2.3.1.16). Catalysed by acetyl-CoA acyltransferase: fadA, fadI.
13. Decanoyl-CoA => trans-Dec-2-enoyl-CoA. Reaction R04754.
14. trans-Dec-2-enoyl-CoA <=> (S)-Hydroxydecanoyl-CoA. (S)-Hydroxydecanoyl-CoA <=> trans-Dec-2-enoyl-CoA + H2O (R04744, EC 4.2.1.17). Catalysed by 3-hydroxyacyl-CoA dehydrogenase / enoyl-CoA hydratase / 3-hydroxybutyryl-CoA epimerase: fadJ; 3-hydroxyacyl-CoA dehydrogenase / enoyl-CoA hydratase / 3-hydroxybutyryl-CoA epimerase / enoyl-CoA isomerase: fadB.
15. (S)-Hydroxydecanoyl-CoA <=> 3-Oxodecanoyl-CoA. Reaction R04743.
16. 3-Oxodecanoyl-CoA <=> Octanoyl-CoA + Acetyl-CoA. Octanoyl-CoA + Acetyl-CoA <=> CoA + 3-Oxodecanoyl-CoA (R03778, EC 2.3.1.16). Catalysed by acetyl-CoA acyltransferase: fadA, fadI.
17. Octanoyl-CoA => trans-Oct-2-enoyl-CoA. Reaction R03777.
18. trans-Oct-2-enoyl-CoA <=> (S)-3-Hydroxyoctanoyl-CoA. (S)-3-Hydroxyoctanoyl-CoA <=> trans-Oct-2-enoyl-CoA + H2O (R04746, EC 4.2.1.17). Catalysed by 3-hydroxyacyl-CoA dehydrogenase / enoyl-CoA hydratase / 3-hydroxybutyryl-CoA epimerase: fadJ; 3-hydroxyacyl-CoA dehydrogenase / enoyl-CoA hydratase / 3-hydroxybutyryl-CoA epimerase / enoyl-CoA isomerase: fadB.
19. (S)-3-Hydroxyoctanoyl-CoA <=> 3-Oxooctanoyl-CoA. (S)-3-Hydroxyoctanoyl-CoA + NAD+ <=> 3-Oxooctanoyl-CoA + NADH + H+ (R04745, EC 1.1.1.35). Catalysed by 3-hydroxyacyl-CoA dehydrogenase / enoyl-CoA hydratase / 3-hydroxybutyryl-CoA epimerase: fadJ; 3-hydroxyacyl-CoA dehydrogenase / enoyl-CoA hydratase / 3-hydroxybutyryl-CoA epimerase / enoyl-CoA isomerase: fadB.
20. 3-Oxooctanoyl-CoA <=> Hexanoyl-CoA + Acetyl-CoA. Hexanoyl-CoA + Acetyl-CoA <=> CoA + 3-Oxooctanoyl-CoA (R04747, EC 2.3.1.16). Catalysed by acetyl-CoA acyltransferase: fadA, fadI.
21. Hexanoyl-CoA => trans-Hex-2-enoyl-CoA. Reaction R04751.
22. trans-Hex-2-enoyl-CoA <=> (S)-Hydroxyhexanoyl-CoA. (S)-Hydroxyhexanoyl-CoA <=> trans-Hex-2-enoyl-CoA + H2O (R04749, EC 4.2.1.17). Catalysed by 3-hydroxyacyl-CoA dehydrogenase / enoyl-CoA hydratase / 3-hydroxybutyryl-CoA epimerase: fadJ; 3-hydroxyacyl-CoA dehydrogenase / enoyl-CoA hydratase / 3-hydroxybutyryl-CoA epimerase / enoyl-CoA isomerase: fadB.
23. (S)-Hydroxyhexanoyl-CoA <=> 3-Oxohexanoyl-CoA. (S)-Hydroxyhexanoyl-CoA + NAD+ <=> 3-Oxohexanoyl-CoA + NADH + H+ (R04748, EC 1.1.1.35). Catalysed by 3-hydroxyacyl-CoA dehydrogenase / enoyl-CoA hydratase / 3-hydroxybutyryl-CoA epimerase: fadJ; 3-hydroxyacyl-CoA dehydrogenase / enoyl-CoA hydratase / 3-hydroxybutyryl-CoA epimerase / enoyl-CoA isomerase: fadB.
24. 3-Oxohexanoyl-CoA <=> Butanoyl-CoA + Acetyl-CoA. Acetyl-CoA + Butanoyl-CoA <=> CoA + 3-Oxohexanoyl-CoA (R01177, EC 2.3.1.16, 2.3.1.9). Catalysed by acetyl-CoA C-acetyltransferase: JYB85_05945; acetyl-CoA acyltransferase: fadA, fadI.
25. Butanoyl-CoA <=> Crotonoyl-CoA. Reaction R01175.
26. Crotonoyl-CoA <=> (S)-3-Hydroxybutanoyl-CoA. (S)-3-Hydroxybutanoyl-CoA <=> Crotonoyl-CoA + H2O (R03026, EC 4.2.1.17). Catalysed by 3-hydroxyacyl-CoA dehydrogenase / enoyl-CoA hydratase / 3-hydroxybutyryl-CoA epimerase: fadJ; 3-hydroxyacyl-CoA dehydrogenase / enoyl-CoA hydratase / 3-hydroxybutyryl-CoA epimerase / enoyl-CoA isomerase: fadB.
27. (S)-3-Hydroxybutanoyl-CoA <=> Acetoacetyl-CoA. (S)-3-Hydroxybutanoyl-CoA + NAD+ <=> Acetoacetyl-CoA + NADH + H+ (R01975, EC 1.1.1.35). Catalysed by 3-hydroxyacyl-CoA dehydrogenase / enoyl-CoA hydratase / 3-hydroxybutyryl-CoA epimerase: fadJ; 3-hydroxyacyl-CoA dehydrogenase / enoyl-CoA hydratase / 3-hydroxybutyryl-CoA epimerase / enoyl-CoA isomerase: fadB.
28. Acetoacetyl-CoA <=> Acetyl-CoA. 2 Acetyl-CoA <=> CoA + Acetoacetyl-CoA (R00238, EC 2.3.1.16, 2.3.1.9). Catalysed by acetyl-CoA C-acetyltransferase: JYB85_05945; acetyl-CoA acyltransferase: fadA, fadI.

## Further reactions
  Acetyl-CoA => Malonyl-CoA. ATP + Acetyl-CoA + HCO3- <=> ADP + Orthophosphate + Malonyl-CoA (R00742, EC 6.4.1.2). Catalysed by acetyl-CoA carboxylase biotin carboxyl carrier protein: accB (JYB85_16680).
  Malonyl-CoA => Malonyl-[acyl-carrier protein]. Malonyl-CoA + Acyl-carrier protein <=> CoA + Malonyl-[acyl-carrier protein] (R01626, EC 2.3.1.39). Catalysed by [acyl-carrier-protein] S-malonyltransferase: fabD (JYB85_07840).
  3-Oxostearoyl-[acp] => (3R)-3-Hydroxyoctadecanoyl-[acyl-carrier protein]. 3-Oxostearoyl-[acp] + NADPH + H+ <=> (3R)-3-Hydroxyoctadecanoyl-[acyl-carrier protein] + NADP+ (R07763, EC 1.1.1.100). Catalysed by 3-oxoacyl-[acyl-carrier protein] reductase: JYB85_05975.
  (3R)-3-Hydroxyoctadecanoyl-[acyl-carrier protein] => (2E)-Octadecenoyl-[acp]. (3R)-3-Hydroxyoctadecanoyl-[acyl-carrier protein] <=> (2E)-Octadecenoyl-[acp] + H2O (R07764, EC 2.3.1.-, 4.2.1.-). Catalysed by 3-hydroxyacyl-[acyl-carrier-protein] dehydratase: fabZ.

## Modules complete in this genome
  Fatty acid biosynthesis, elongation (M00083)
  beta-Oxidation (M00087)
